One subsystem of Mycoplasma_L_sp__NWS_MAG_00007__testmultiplegenomes_RAST_fbamodel_SEED_model (TheMEMOLab/SalmonMicrobialGenomeAtlas_SMGA), a genome-scale metabolic model of an organism or community that the file does not name: 12 reactions and 3 genes.
The model file names no subsystems; reactions are grouped by the subsystem or pathway that their identifiers have in BiGG, VMH, KEGG or MetaCyc, so a group may be only a fragment of its pathway.

1. dimethyallyl diphosphate:NADP+ oxidoreductase, EC 1.17.1.2
   NADPH + H+ + 1-Hydroxy-2-methyl-2-butenyl 4-diphosphate -> H2O + NADP + DMAPP  (cytosol_0)
   Genes: Mycoplasma_L_sp._NWS_MAG_00007__testmultiplegenomes.RAST.CDS.1520

2. Dimethylallyl-diphosphate:isopentenyl-diphosphate, EC 2.5.1.1
   DMAPP + Isopentenyldiphosphate -> Geranyldiphosphate + H+ + PPi  (cytosol_0)
   Genes: unknown gene

3. Geranyl-diphosphate:isopentenyl-diphosphate geranyltrans-transferase, EC 2.5.1.10
   Isopentenyldiphosphate + Geranyldiphosphate -> Farnesyldiphosphate + PPi + H+  (cytosol_0)
   Genes: unknown gene

4. (2E,6E)-farnesyl-diphosphate:isopentenyl-diphosphate farnesyltranstransferase (adding 4 isopentenyl units), EC 2.5.1.30
   Farnesyldiphosphate + 4 Isopentenyldiphosphate -> all-trans-Heptaprenyl diphosphate + 4 H+ + 4 PPi  (cytosol_0)
   Genes: unknown gene

5. 1-Deoxy-D-xylulose-5-phosphate isomeroreductase, EC 1.1.1.267
   NADP + 2-C-methyl-D-erythritol4-phosphate <-> NADPH + H+ + 1-deoxy-D-xylulose5-phosphate  (cytosol_0)
   Genes: Mycoplasma_L_sp._NWS_MAG_00007__testmultiplegenomes.RAST.CDS.706

6. 1-hydroxy-2-methyl-2-(E)-butenyl 4-diphosphate reductase (dmpp), EC 1.17.1.2
   NADH + H+ + 1-Hydroxy-2-methyl-2-butenyl 4-diphosphate -> H2O + NAD + DMAPP  (cytosol_0)
   Genes: Mycoplasma_L_sp._NWS_MAG_00007__testmultiplegenomes.RAST.CDS.1520

7. isopentenyl diphosphate NAD plus oxidoreductase, EC 1.17.1.2
   NADH + H+ + 1-Hydroxy-2-methyl-2-butenyl 4-diphosphate -> H2O + NAD + Isopentenyldiphosphate  (cytosol_0)
   Genes: Mycoplasma_L_sp._NWS_MAG_00007__testmultiplegenomes.RAST.CDS.1520

8. 2E 6E farnesyl diphosphate isopentenyl diphosphate cistransferase adding 8 isopentenyl units, EC 2.5.1.31
   trans,trans,cis-Geranylgeranyl diphosphate + 7 Isopentenyldiphosphate -> 7 H+ + 7 PPi + Bactoprenyl diphosphate  (cytosol_0)
   Genes: unknown gene

9. CTP: 2-C-Methyl-D-erythritol 4-phosphate cytidylyltransferase, EC 2.7.7.60
   CTP + 2-C-methyl-D-erythritol4-phosphate -> PPi + 4--cytidine5-diphospho-2-C-methyl-D-erythritol  (cytosol_0)
   Genes: Mycoplasma_L_sp._NWS_MAG_00007__testmultiplegenomes.RAST.CDS.127

10. ATP 4 Cytidine 5 diphospho 2 C methyl D erythritol 2 phosphotransferase, EC 2.7.1.148
   4--cytidine5-diphospho-2-C-methyl-D-erythritol + ATP -> ADP + H+ + 2-phospho-4--cytidine5-diphospho-2-C-methyl-D-erythritol  (cytosol_0)
   Genes: unknown gene

11. 2 Phospho 4 cytidine 5 diphospho 2 C methyl D erythritol CMP lyase cyclizing, EC 4.6.1.12
   2-phospho-4--cytidine5-diphospho-2-C-methyl-D-erythritol -> CMP + 2-C-methyl-D-erythritol2-4-cyclodiphosphate  (cytosol_0)
   Genes: unknown gene

12. isopentenyl-diphosphate:NAD(P)+ oxidoreductase, EC 1.17.1.2
   NADPH + H+ + 1-Hydroxy-2-methyl-2-butenyl 4-diphosphate -> H2O + NADP + Isopentenyldiphosphate  (cytosol_0)
   Genes: Mycoplasma_L_sp._NWS_MAG_00007__testmultiplegenomes.RAST.CDS.1520

Subsystem: Terpenoid backbone biosynthesis